One subsystem of Listeria_monocytogenes_FSL_R2_561 (opencobra/cobratoolbox), a genome-scale metabolic model of Listeria monocytogenes: 7 reactions and 4 genes.

reaction | equation | compartment | EC | gene rule | PMID
N-acetylglutamate synthase | Acetyl-CoA + L-glutamate(1-) => H+ + CoA + N-acetyl-L-glutamate(2-) | cytosol | 2.3.1.1 | 393126.8.peg.1670 | -
Acetylornithine deacetylase, reversible | H2O + N(2)-acetyl-L-ornithine <=> acetate + Ornithine | cytosol | - | 393126.8.peg.269 | -
ornithine carbamoyltransferase | Carbamoyl phosphate + Ornithine <=> H+ + phosphate + L-citrulline | cytosol | 2.1.3.3 | 393126.8.peg.1667 | -
Ornithine Decarboxylase | H+ + Ornithine => CO2 + Putrescine | cytosol | 4.1.1.17 | - | -
spermidine synthase | S-Adenosylmethioninamine + Putrescine => H+ + 5-Methylthioadenosine + Spermidine | cytosol | 2.5.1.16 | - | -
N-acetyl-g-glutamyl-phosphate reductase | NADP+ + phosphate + 2-acetamido-5-oxopentanoate <=> H+ + NADPH + N-acetyl-L-gamma-glutamyl phosphate(3-) | cytosol | 1.2.1.38 | 393126.8.peg.1671 | -
L-glutamate 5-semialdehyde dehydratase (spontaneous) | L-Glutamate 5-semialdehyde => H2O + H+ + 1-Pyrroline-5-carboxylate | cytosol | - | - | -

Subsystem: Urea cycle